One subsystem of SRR9275076.asm1 (Gibbons-Lab/2021_microbiome_course_data), a genome-scale metabolic model of an organism or community that the file does not name: 4 reactions and 3 genes.
The model file names no subsystems; reactions are grouped by the subsystem or pathway that their identifiers have in BiGG, VMH, KEGG or MetaCyc, so a group may be only a fragment of its pathway.

1. L-aminoadipate-semialdehyde dehydrogenase (NADH), EC 1.2.1.31
   L 2 Aminoadipate 6 semialdehyde + H2O + NAD+ => L 2 Aminoadipate + 2 H+ + NADH  (cytosol)

2. 2 aminoadipate transaminase, EC 2.6.1.39
   2 Oxoadipate + L-Glutamate <=> L 2 Aminoadipate + 2-Oxoglutarate  (cytosol)
   Genes: k141_25_79 or k141_36_13

3. Glutaryl-CoA synthetase, EC 6.2.1.6
   ATP + CoA + Glutarate => ADP + Glutaryl-CoA mitochondria + Phosphate  (cytosol)
   Genes: k141_22_159

4. Glutaryl CoAdihydrolipoamide S succinyltransferase, EC 2.3.1.61
   S-Glutaryldihydrolipoamide + CoA <=> Dihydrolipoamide + Glutaryl-CoA mitochondria  (cytosol)

Genes: k141_25_79, k141_36_13, k141_22_159

Subsystem: Lysine metabolism